Folate biosynthesis in Campylobacter jejuni
Subsystem of Campylobacter_jejuni_subsp__jejuni_M129_SEED_model (emmamglass/reconstructor), a genome-scale metabolic model of Campylobacter jejuni. It holds 14 reactions and 12 genes.
The model file names no subsystems; reactions are grouped by the subsystem or pathway that their identifiers have in BiGG, VMH, KEGG or MetaCyc, so a group may be only a fragment of its pathway.

1. 2 amino 4 hydroxy 6 D erythro 1 2 3 trihydroxypropyl 7 8 dihydropteridine glycolaldehyde lyase, EC 4.1.2.25
   Dihydroneopterin <-> Glycolaldehyde + 6-hydroxymethyl dihydropterin  (cytosol_0)
   Genes: fig|1349827.3.peg.343

2. ATP 2 amino 4 hydroxy 6 hydroxymethyl 7 8 dihydropteridine 6 pyrophosphotransferase, EC 2.7.6.3
   ATP + 6-hydroxymethyl dihydropterin <-> AMP + H+ + 2-Amino-4-hydroxy-6-hydroxymethyl-7-8-dihydropteridinediphosphate  (cytosol_0)
   Genes: fig|1349827.3.peg.63

3. 2 amino 4 hydroxy 6 hydroxymethyl 7 8 dihydropteridine diphosphate 4 aminobenzoate 2 amino 4 hydroxydihydropteridine 6 methenyltransferase, EC 2.5.1.15
   ABEE + 2-Amino-4-hydroxy-6-hydroxymethyl-7-8-dihydropteridinediphosphate -> PPi + H+ + Dihydropteroate  (cytosol_0)
   Genes: fig|1349827.3.peg.559 or fig|1349827.3.peg.857

4. 2 amino 4 hydroxy 6 hydroxymethyl 7 8 dihydropteridine 4 aminobenzoate 2 amino 4 hydroxydihydropteridine 6 methenyltransferase, EC 2.5.1.15
   ABEE + 6-hydroxymethyl dihydropterin <-> H2O + Dihydropteroate  (cytosol_0)
   Genes: fig|1349827.3.peg.559 or fig|1349827.3.peg.857

5. 7,8-dihydropteroate:L-glutamate ligase (ADP-forming), EC 6.3.2.12, 6.3.2.17
   ATP + L-Glutamate + Dihydropteroate -> ADP + Phosphate + H+ + Dihydrofolate  (cytosol_0)
   Genes: fig|1349827.3.peg.1142 and fig|1349827.3.peg.1142

6. 5 6 7 8 tetrahydrobiopterin NAD plus oxidoreductase, EC 1.5.1.34, 1.6.99.7
   NADH + H+ + Dihydrobiopterin <-> NAD + Tetrahydrobiopterin  (cytosol_0)
   Genes: fig|1349827.3.peg.1118 or fig|1349827.3.peg.1119 or fig|1349827.3.peg.1120

7. 5 6 7 8 tetrahydrobiopterin NADP plus oxidoreductase, EC 1.5.1.34
   NADPH + H+ + Dihydrobiopterin <-> NADP + Tetrahydrobiopterin  (cytosol_0)
   Genes: fig|1349827.3.peg.1120 or fig|1349827.3.peg.1118 or fig|1349827.3.peg.1119

8. chorismate:L-glutamine aminotransferase, EC 2.6.1.85
   L-Glutamine + Chorismate <-> L-Glutamate + ADC  (cytosol_0)
   Genes: fig|1349827.3.peg.827 or fig|1349827.3.peg.333 or fig|1349827.3.peg.828

9. Tetrahydrofolate:L-glutamate gamma-ligase (ADP-forming), EC 6.3.2.17
   ATP + L-Glutamate + Tetrahydrofolate -> ADP + Phosphate + H+ + THF-L-glutamate  (cytosol_0)
   Genes: fig|1349827.3.peg.1142 and fig|1349827.3.peg.1142

10. 4-amino-4-deoxychorismate pyruvate-lyase, EC 4.1.3.38
   ADC -> Pyruvate + H+ + ABEE  (cytosol_0)
   Genes: fig|1349827.3.peg.828

11. GTP 8 9 hydrolase, EC 3.5.4.16
   H2O + GTP -> Formamidopyrimidine nucleoside triphosphate  (cytosol_0)
   Genes: fig|1349827.3.peg.189

12. formamidopyrimidine nucleoside triphosphate amidohydrolase, EC 3.5.4.16
   H2O + Formamidopyrimidine nucleoside triphosphate <-> Formate + H+ + 2,5-Diaminopyrimidine nucleoside triphosphate  (cytosol_0)
   Genes: fig|1349827.3.peg.189

13. 2 5 Diaminopyrimidine nucleoside triphosphate mutase, EC 3.5.4.16
   2,5-Diaminopyrimidine nucleoside triphosphate <-> 2,5-Diamino-6-(5'-triphosphoryl-3',4'-trihydroxy-2'-oxopentyl)- amino-4-oxopyrimidine  (cytosol_0)
   Genes: fig|1349827.3.peg.189

14. 2 Amino 4 hydroxy 6 erythro 1 2 3 trihydroxypropyl dihydropteridine triphosphate hydrolase, EC 3.5.4.16
   2,5-Diamino-6-(5'-triphosphoryl-3',4'-trihydroxy-2'-oxopentyl)- amino-4-oxopyrimidine -> H2O + 7,8-Dihydroneopterin 3'-triphosphate  (cytosol_0)
   Genes: fig|1349827.3.peg.189

Genes: fig|1349827.3.peg.559, fig|1349827.3.peg.857, fig|1349827.3.peg.343, fig|1349827.3.peg.189, fig|1349827.3.peg.63, fig|1349827.3.peg.1118, fig|1349827.3.peg.1119, fig|1349827.3.peg.1120, fig|1349827.3.peg.828, fig|1349827.3.peg.827, fig|1349827.3.peg.333, fig|1349827.3.peg.1142